Gut microbiome atlas model msp_0048: Exchange and demand reactions
Organism: [Eubacterium] sp. CAG:38 (metagenomic species pangenome msp_0048)
143 reactions.

Boundary reactions, boundary, both ways: Cl-; Cu2+; Mg; Ca2+; H2O; H2; Fe2+; fe3; L-Alanine; L-Arginine; L-Asparagine; L-Aspartate; L-Cysteine; L-Glutamate; L-Glutamine; L-Histidine; L-Isoleucine; L-Leucine; L-Lysine; L-Methionine; L-Phenylalanine; L-Threonine; L-Tryptophan; L-Tyrosine; L-Valine; Glycine; L-Proline; Mn2+; Co2+; Folate; H+; Zn2+; L-Serine.
Boundary reactions, boundary, enters the system: Sulfate; Nitrite; Phosphate; D-Glucose; Adenosine; AMP; Deoxyadenosine; Deoxycytidine; D-Ribose; Heme; HYXN; Inosine; LACT; L-Arabinose; Maltose; Niacin; Pyridoxal; Riboflavin; Sucrose; Thymidine; Thyminose; Uracil; Uridine; PAN; D-Fructose; D-Mannose; beta D-Galactose; Starch; Melibiose; Sulfite.
Boundary reactions, boundary, leaves the system: NH3; Biomass; Butyrate; D-Lactate; Ethanol; Formate; L-Lactate; Propionate; CO2; Acetate; Succinate; (S,S)-2,3-Butanediol; H2S; Acetaldehyde; Choline; Acetoacetate; Fumarate; indol; Isovaleric acid.
Boundary reactions, boundary, closed by default: O2; Allantoin; Amylotriose; BIOT; Cytidine; Cytosine; D-Alanine; Deoxyguanosine; Deoxyinosine; Deoxyuridine; D-Serine; Glycerol; GSH; Guanine; Homocysteine; L-Inositol; Ornithine; PPi; XAN; 5'-Deoxyadenosine; BET; Calomide; Carnosine; Citrate; Cys-Gly; Dulcose; Glycolaldehyde; Maltohexaose; Methanol; N-Acetyl-D-glucosamine; PM; Putrescine; Sorbitol; Spermidine; Taurine; Thiamin; TRHL; Oxidized glutathione; Adenine; Nicotinamide; 4-Hydroxybenzoate; D-Glutamate; N-Acetyl-D-mannosamine; Siroheme; Selenate; Menaquinone 7; 2-Demethylmenaquinone 8; Menaquinone 8; Ubiquinone-8; ABEE; Neu5Ac; Nicotinamide ribonucleotide; 1,2-Diacyl-sn-glycerol dioctadecanoyl; L-Fucose; Arabinan; Linolenate; Amylose; Linoleate; Melitose; H2O2; NO.